One subsystem of AGORA2 Campylobacter jejuni subsp jejuni H22082, a genome-scale metabolic model of Campylobacter jejuni subsp jejuni H22082, version 2.01: 11 reactions and 19 genes.

1. N-Acetylneuraminate 9-Phosphate Pyruvate-Lyase (Pyruvate-Phosphorylating), EC 2.5.1.57
   N-acetyl-D-mannosamine 6-phosphate(2-) + Water + Phosphoenolpyruvate => N-Acetylneuraminate 9-phosphate + hydrogenphosphate  (cytosol)
   Genes: WP_002852836.1
   MetaNetX MNXR95288

2. UDPglucosamine 4-epimerase
   UDP-glucosamine <=> UDP-galactosamine  (cytosol)
   Genes: CJJH22082_RS0108605 or WP_002871716.1 or CJJH22082_RS0102520 or CJJH22082_RS0106510

3. Glutamine-Fructose-6-Phosphate Transaminase, EC 2.6.1.16
   D-Fructose 6-phosphate + L-glutamine => D-Glucosamine 6-phosphate + L-glutamate  (cytosol)
   Genes: 885274.3.228.peg
   MetaNetX MNXR100107

4. UDP-N-Acetylglucosamine Diphosphorylase, EC 2.7.7.23
   N-Acetyl-D-glucosamine 1-phosphate + proton + UTP => Diphosphate + UDP-N-acetyl-alpha-D-glucosamine(2-)  (cytosol)
   Genes: 885274.3.970_5_4.peg
   MetaNetX MNXR105033

5. UDP-N-acetylglucosamine 2-epimerase, EC 5.1.3.14
   UDP-N-acetyl-alpha-D-glucosamine(2-) <=> UDP-N-acetyl-D-mannosamine  (cytosol)
   Genes: CJJH22082_RS0102950 or WP_002858369.1 or WP_002871707.1 or CJJH22082_RS0108650
   MetaNetX MNXR55976

6. UDP-N-acetyl-D-glucosamine 2-epimerase (Hydrolysis), EC 3.2.1.183, 5.1.3.14, 5.1.3.7
   Water + UDP-N-acetyl-alpha-D-glucosamine(2-) <=> N-acetyl-D-mannosamine + proton + UDP  (cytosol)
   Genes: CJJH22082_RS0102950 or CJJH22082_RS0108650 or WP_002871707.1 or WP_002858369.1
   KEGG R00414; MetaNetX MNXR105025

7. N-acetylneuraminate synthase, EC 2.5.1.56, 4.1.3.19
   N-acetyl-D-mannosamine + Water + Phosphoenolpyruvate => N-acetylneuraminate + hydrogenphosphate  (cytosol)
   Genes: (WP_002906504.1 or WP_002871708.1 or CJJH22082_RS0102945) or WP_002852836.1
   MetaNetX MNXR26433

8. CMP Sialic Acid Synthase, EC 2.7.7.43
   N-acetylneuraminate + CTP => CMP-N-acetyl-beta-neuraminate(2-) + Diphosphate  (cytosol)
   Genes: CJJH22082_RS0102960
   MetaNetX MNXR68555

9. UDP-N-Acetylglucosamine 4-Epimerase, EC 5.1.3.7
   UDP-N-acetyl-alpha-D-glucosamine(2-) <=> UDP-N-acetyl-D-galactosamine(2-)  (cytosol)
   Genes: CJJH22082_RS0106510 or CJJH22082_RS0102520 or CJJH22082_RS0108605 or WP_002871716.1
   MetaNetX MNXR55978

10. UDP-N-acetylglucosamine acyltransferase, EC 2.3.1.129
   (R)-3-Hydroxytetradecanoyl-[acyl-carrier protein] + UDP-N-acetyl-alpha-D-glucosamine(2-) <=> acyl carrier protein + UDP-3-O-(3-hydroxytetradecanoyl)-N-acetylglucosamine  (cytosol)
   Genes: WP_002854387.1 or CJJH22082_RS0100810
   MetaNetX MNXR38095

11. UDP-N-acetylglucosamine 1-carboxyvinyltransferase (EC 2.5.1.7)
   Phosphoenolpyruvate + UDP-N-acetyl-alpha-D-glucosamine(2-) <=> hydrogenphosphate + UDP-N-acetyl-3-O-(1-carboxyvinyl)-D-glucosamine  (cytosol)
   Genes: CJJH22082_RS0105150 or WP_019260240.1
   MetaNetX MNXR55980

Subsystem: Aminosugar metabolism